Benzoate degradation - Citrobacter sp. LUTT5
KEGG pathway citr00362
Organism: Citrobacter sp. LUTT5 (Prokaryotes > Bacteria > Enterobacteria > Citrobacter)
Derived from the reference map by orthology, which does not show that the pathway is active here.
Only part of this genome's gene assignments is listed here.
Class: Metabolism > Xenobiotics biodegradation and metabolism

[Reactions]
- Cyclohexane-1-carboxylate => trans-4-Hydroxycyclohexanecarboxylate. Cyclohexane-1-carboxylate + 2 Reduced ferredoxin + Oxygen + 2 H+ <=> trans-4-Hydroxycyclohexanecarboxylate + 2 Oxidized ferredoxin + H2O (R13327, EC 1.14.15.40). Catalysed by ferredoxin, 2Fe-2S: fdx (GUC46_06430).
- 2-Hydroxy-2,4-pentadienoate => 4-Hydroxy-2-oxopentanoate. 2-Hydroxy-2,4-pentadienoate + H2O <=> 4-Hydroxy-2-oxopentanoate (R02601, EC 4.2.1.80). Catalysed by 2-keto-4-pentenoate hydratase: mhpD (GUC46_18105).
- 4-Hydroxy-2-oxopentanoate => Acetaldehyde + Pyruvate. Acetaldehyde + Pyruvate <=> 4-Hydroxy-2-oxopentanoate (R00750, EC 4.1.3.39). Catalysed by 4-hydroxy 2-oxovalerate aldolase: dmpG (GUC46_18095).
- 2-Hydroxymuconate <=> gamma-Oxalocrotonate (R03966, EC 5.3.2.6). Catalysed by 4-oxalocrotonate tautomerase: pptA (GUC46_11745).
- 3-Oxoadipyl-CoA => Succinyl-CoA + Acetyl-CoA. Succinyl-CoA + Acetyl-CoA <=> CoA + 3-Oxoadipyl-CoA (R00829, EC 2.3.1.16). Catalysed by acetyl-CoA acyltransferase: fadI (GUC46_07345), fadA (GUC46_23270).
- 3-Hydroxypimeloyl-CoA => 3-Oxopimeloyl-CoA. 3-Hydroxypimeloyl-CoA + NAD+ <=> 3-Oxopimeloyl-CoA + NADH + H+ (R05305, EC 1.1.1.35). Catalysed by 3-hydroxyacyl-CoA dehydrogenase / enoyl-CoA hydratase / 3-hydroxybutyryl-CoA epimerase: fadJ (GUC46_07350); 3-hydroxyacyl-CoA dehydrogenase / enoyl-CoA hydratase / 3-hydroxybutyryl-CoA epimerase / enoyl-CoA isomerase: fadB (GUC46_23265).
- 3-Oxopimeloyl-CoA => Glutaryl-CoA. 3-Oxopimeloyl-CoA + CoA <=> Glutaryl-CoA + Acetyl-CoA (R05586, EC 2.3.1.16). Catalysed by acetyl-CoA acyltransferase: fadI, fadA.
- Crotonoyl-CoA => (S)-3-Hydroxybutanoyl-CoA. (S)-3-Hydroxybutanoyl-CoA <=> Crotonoyl-CoA + H2O (R03026, EC 4.2.1.17). Catalysed by enoyl-CoA hydratase: GUC46_14425; 3-hydroxyacyl-CoA dehydrogenase / enoyl-CoA hydratase / 3-hydroxybutyryl-CoA epimerase: fadJ; 3-hydroxyacyl-CoA dehydrogenase / enoyl-CoA hydratase / 3-hydroxybutyryl-CoA epimerase / enoyl-CoA isomerase: fadB.
- Acetoacetyl-CoA => Acetyl-CoA. 2 Acetyl-CoA <=> CoA + Acetoacetyl-CoA (R00238, EC 2.3.1.16, 2.3.1.9). Catalysed by acetyl-CoA C-acetyltransferase: GUC46_04430; acetyl-CoA acyltransferase: fadI, fadA.
